One subsystem of Path2Models BMID000000142172, a genome-scale metabolic model of Gluconobacter oxydans H24: 19 reactions and 18 genes.
The model assigns no subsystems; reactions are grouped by the KEGG pathway of their KEGG reaction, so a group may be only a fragment of its pathway. Arrows are two-way because the pipeline did not curate directions.

- beta-D-fructofuranose 6-phosphate(2-) <-> alpha-D-glucose 6-phosphate(2-) in the intracellular. alpha-D-Glucose 6-phosphate ketol-isomerase (EC 5.3.1.9), encoded by B932_0326.
- alpha-D-glucose 6-phosphate(2-) <-> alpha-D-glucose 1-phosphate(2-) in the intracellular. alpha-D-Glucose 1-phosphate 1,6-phosphomutase (EC 5.4.2.10, 5.4.2.2, 5.4.2.5, 5.4.2.6, 5.4.2.8), encoded by B932_1390.
- H(+) + diphosphate(3-) + UDP-D-glucose(2-) <-> H(+) + UTP (3-) + alpha-D-glucose 1-phosphate(2-) in the intracellular. UTP:alpha-D-glucose-1-phosphate uridylyltransferase (EC 2.7.7.9), encoded by B932_2481.
- H2O + UDP-D-glucose(2-) <-> 2 H(+) + UMP(2-) + alpha-D-glucose 1-phosphate(2-) in the intracellular. UDP-glucose glucophosphohydrolase (EC 3.6.1.45, 3.6.1.8, 3.6.1.9), encoded by B932_1700.
- linear maltodextrin + alpha-D-glucose 1-phosphate(2-) <-> starch + phosphate in the intracellular. 1,4-alpha-D-Glucan:orthophosphate alpha-D-glucosyltransferase (EC 2.4.1.1), encoded by B932_2892.
- linear maltodextrin <-> starch in the intracellular. 1,4-alpha-D-Glucan:1,4-alpha-D-glucan 6-alpha-D-(1,4-alpha-D-glucano)-transferase (EC 2.4.1.18), encoded by B932_0742.
- starch + H2O <-> starch + alpha-D-glucose in the intracellular. 1,4-alpha-D-Glucan glucohydrolase (EC 3.2.1.10, 3.2.1.3), encoded by B932_0827.
- alpha,alpha-trehalose <-> starch in the intracellular. R09995, encoded by B932_0739 or B932_0743.
- H(+) + alpha-D-glucose 6-phosphate(2-) + ADP <-> ATP + alpha-D-glucose in the intracellular. ATP:alpha-D-glucose 6-phosphotransferase (EC 2.7.1.1, 2.7.1.2), encoded by B932_2550.
- H2O + isomaltose <-> D-glucopyranose + alpha-D-glucose in the intracellular. Isomaltose 6-alpha-D-glucanohydrolase (EC 3.2.1.10, 3.2.1.21), encoded by B932_0827.
- H2O + alpha-D-glucose 6-phosphate(2-) <-> phosphate + alpha-D-glucose in the intracellular. alpha-D-Glucose 6-phosphate phosphohydrolase (EC 3.1.3.9), encoded by B932_2550.
- sucrose + Levan <-> D-glucopyranose + Levan in the intracellular. Sucrose:2,1-beta-D-fructan 1-beta-D-fructosyltransferase (EC 2.4.1.10), encoded by B932_1297.
- H2O + Levan <-> Levan in the intracellular. 2,6-beta-D-Fructan fructanohydrolase (EC 3.2.1.65), encoded by B932_1153.
- H(+) + UDP + alpha,alpha-trehalose 6-phosphate(2-) <-> alpha-D-glucose 6-phosphate(2-) + UDP-D-glucose(2-) in the intracellular. UDPglucose:D-glucose-6-phosphate 1-alpha-D-glucosyltransferase (EC 2.4.1.15), encoded by B932_0997.
- H2O + UDP-D-glucose(2-) + 2 NAD(+) <-> 3 H(+) + 2 NADH(2-) + UDP-alpha-D-glucuronate(3-) in the intracellular. UDP-glucose:NAD+ 6-oxidoreductase (EC 1.1.1.22), encoded by B932_1243.
- UDP-alpha-D-galacturonate <-> UDP-alpha-D-glucuronate(3-) in the intracellular. UDP-glucuronate 4-epimerase (EC 5.1.3.6), encoded by B932_0956.
- H(+) + ADP + beta-D-fructofuranose 6-phosphate(2-) <-> beta-D-fructofuranose + ATP in the intracellular. ATP:D-fructose 6-phosphotransferase (EC 2.7.1.1, 2.7.1.4), encoded by B932_2103.
- H2O + alpha,alpha-trehalose 6-phosphate(2-) <-> alpha,alpha-trehalose + phosphate in the intracellular. Trehalose-6-phosphate phosphohydrolase (EC 3.1.3.12), encoded by B932_0998.
- linear maltodextrin + ADP <-> ADP-D-glucose + linear maltodextrin in the intracellular. ADP-glucose:1,4-alpha-D-glucan 4-alpha-D-glucosyltransferase (EC 2.4.1.21), encoded by B932_0740.

Subsystem: Starch and sucrose metabolism